One subsystem of Path2Models BMID000000142119, a genome-scale metabolic model of Leptolyngbya sp. PCC 7376: 3 reactions and 1 gene.
The model assigns no subsystems; reactions are grouped by the KEGG pathway of their KEGG reaction, so a group may be only a fragment of its pathway. Arrows are two-way because the pipeline did not curate directions.

- H2O + 2-hydroxylamino-4,6-dinitrotoluene + 2 NAD(+) ⇌ 2 H(+) + 2 NADH(2-) + 2,4,6-trinitrotoluene in the intracellular. R08042 (EC 1.-.-.-), encoded by Lepto7376_3969. KEGG R08042.
- 2 H(+) + 2 NADH(2-) + 2,4,6-trinitrotoluene ⇌ 4-hydroxylamino-2,6-dinitrotoluene + H2O + 2 NAD(+) in the intracellular. R08017 (EC 1.-.-.-), encoded by Lepto7376_3969. KEGG R08017.
- 2 H(+) + 2,4,6-trinitrotoluene + 2 NADPH ⇌ 4-hydroxylamino-2,6-dinitrotoluene + H2O + 2 NADP(+) in the intracellular. R08014 (EC 1.-.-.-, 1.7.1.-), encoded by Lepto7376_3969. KEGG R08014.

Subsystem: Nitrotoluene degradation